iGC535_Methane (abzuniga22/gem3): Cofactor and Prosthetic Group Biosynthesis
Organism: Nitrosomonas europaea
79 reactions and 66 genes.

1. 4-amino-2-methyl-5-phosphomethylpyrimidine synthetase
   5-amino-1-(5-phospho-D-ribosyl)imidazole + H2O + NAD+ => 4-Amino-2-methyl-5-phosphomethylpyrimidine + 2 Formate + 3 H+ + NADH  (cytosol)
   Genes: ALW85_RS00210
   Note: Reaction included by getModelFromHomology

2. L-aspartate oxidase
   L-Aspartate + Ubiquinone-8 => H+ + Iminoaspartate + Ubiquinol-8  (cytosol)
   Genes: ALW85_RS09850
   Note: Reaction included by getModelFromHomology

3. L-aspartate oxidase
   L-Aspartate + Menaquinone 8 => H+ + Iminoaspartate + Menaquinol 8  (cytosol)
   Genes: ALW85_RS09850
   Note: Reaction included by getModelFromHomology

4. L-aspartate oxidase, EC 1.5.99
   L-Aspartate + Fumarate => H+ + Iminoaspartate + Succinate  (cytosol)
   Genes: ALW85_RS09850
   Note: Reaction included by getModelFromHomology

5. L-aspartate oxidase, EC 1.4.3.16
   O2 + L-Aspartate => H+ + Iminoaspartate + Hydrogen peroxide  (cytosol)
   Genes: ALW85_RS09850
   Note: Reaction included by getModelFromHomology

6. Cobinamide adenyltransferase, EC 2.5.1.17
   ATP + H+ + Cobinamide <=> Inorganic triphosphate + Adenosyl cobinamide  (cytosol)
   Genes: ALW85_RS03325
   Note: Reaction included by getModelFromHomology

7. Cob(I)alamin adenosyltransferase, EC 2.5.1.17
   ATP + H+ + Cob(I)alamin <=> Adenosylcobalamin + Inorganic triphosphate  (cytosol)
   Genes: ALW85_RS03325
   Note: Reaction included by getModelFromHomology

8. Dethiobiotin synthase, EC 6.3.3.3
   ATP + CO2 + 7,8-Diaminononanoate => ADP + 3 H+ + Phosphate + Dethiobiotin  (cytosol)
   Genes: ALW85_RS11980
   Note: Reaction included by getModelFromHomology

9. Biotin synthase
   S-Adenosyl-L-methionine + [2Fe-2S] iron-sulfur cluster + Dethiobiotin => Biotin + 5'-Deoxyadenosine + H+ + L-Methionine + [2Fe-1S] desulfurated iron-sulfur cluster  (cytosol)
   Genes: ALW85_RS12000
   Note: Reaction included by getModelFromHomology

10. SUF [2Fe-2S] regeneration
   ATP + H2O + [2Fe-1S] desulfurated iron-sulfur cluster + SufSE with bound sulfur + SufBCD scaffold complex => ADP + 5 H+ + Phosphate + SufBCD with bound [2Fe-2S] cluster + SufSE sulfur acceptor complex  (cytosol)
   Genes: ALW85_RS07585 and ALW85_RS07580 and ALW85_RS07575 and ALW85_RS03020
   Note: Reaction included by getModelFromHomology

11. SUF [2Fe-2S] Synthesis II
   ATP + 2 Fe2+ + H2O + FADH2 + SufBCD with bound [2Fe-2S] cluster + 2 SufSE with bound sulfur => ADP + FAD + 7 H+ + Phosphate + 2 SufSE sulfur acceptor complex + SufBCD with two bound [2Fe-2S] clusters  (cytosol)
   Genes: ALW85_RS03020 and ALW85_RS07585 and ALW85_RS07575 and ALW85_RS07580
   Note: Reaction included by getModelFromHomology

12. SUF [4Fe-4S] Reduction
   2 H+ + FADH2 + SufBCD with two bound [2Fe-2S] clusters => FAD + SufBCD with bound [4Fe-4S] cluster  (cytosol)
   Genes: ALW85_RS07585 and ALW85_RS07580 and ALW85_RS07575
   Note: Reaction included by getModelFromHomology

13. SUF [4Fe-4S] Transfer
   4 H+ + SufBCD with bound [4Fe-4S] cluster => [4Fe-4S] iron-sulfur cluster + SufBCD scaffold complex  (cytosol)
   Genes: ALW85_RS07590 and ALW85_RS07585 and ALW85_RS07580 and ALW85_RS07575
   Note: Reaction included by getModelFromHomology

14. Lipoate synthase
   2 S-Adenosyl-L-methionine + H+ + NAD+ + [4Fe-4S] iron-sulfur cluster + Octanoate (protein bound) => 2 5'-Deoxyadenosine + 2 Fe2+ + 2 L-Methionine + NADH + [2Fe-2S] iron-sulfur cluster + Lipoate (protein bound)  (cytosol)
   Genes: ALW85_RS07785
   Note: Reaction included by getModelFromHomology

15. Ferrochelatase, EC 4.99.1.1
   Fe2+ + Protoporphyrin => 2 H+ + Protoheme  (cytosol)
   Genes: ALW85_RS07720
   Note: Reaction included by getModelFromHomology

16. SUF [2Fe-2S] Synthesis
   ATP + 2 Fe2+ + H2O + FADH2 + 2 SufSE with bound sulfur + SufBCD scaffold complex => ADP + FAD + 7 H+ + Phosphate + SufBCD with bound [2Fe-2S] cluster + 2 SufSE sulfur acceptor complex  (cytosol)
   Genes: ALW85_RS03020 and ALW85_RS07585 and ALW85_RS07575 and ALW85_RS07580
   Note: Reaction included by getModelFromHomology

17. SUF [2Fe-2S] Transfer
   4 H+ + SufBCD with bound [2Fe-2S] cluster => [2Fe-2S] iron-sulfur cluster + SufBCD scaffold complex  (cytosol)
   Genes: ALW85_RS07590 and ALW85_RS07585 and ALW85_RS07580 and ALW85_RS07575
   Note: Reaction included by getModelFromHomology

18. SUF Cysteine desulfuration
   L-Cysteine + SufSE sulfur acceptor complex => L-Alanine + SufSE with bound sulfur  (cytosol)
   Genes: ALW85_RS07570 and ALW85_RS07565
   Note: Reaction included by getModelFromHomology

19. Alanine transaminase
   L-Alanine + Pyridoxal 5'-phosphate => Pyruvate + Pyridoxamine 5'-phosphate  (cytosol)
   Genes: ALW85_RS07500
   Note: Reaction included by getModelFromHomology

20. 8-amino-7-oxononanoate synthase, EC 2.3.1.47
   L-Alanine + Pimeloyl-[acyl-carrier protein] => Acyl carrier protein + CO2 + 8-Amino-7-oxononanoate  (cytosol)
   Genes: ALW85_RS11995
   Note: Reaction included by getModelFromHomology

21. 8-amino-7-oxononanoate synthase, EC 2.3.1.47
   L-Alanine + H+ + Pimeloyl-CoA <=> CO2 + CoA + 8-Amino-7-oxononanoate  (cytosol)
   Genes: ALW85_RS11995
   Note: Reaction included by getModelFromHomology

22. Sirohydrochlorin ferrochelatase, EC 4.99.1.4
   Fe2+ + Sirohydrochlorin => 3 H+ + Siroheme  (cytosol)
   Genes: ALW85_RS02810
   Note: Reaction included by getModelFromHomology

23. Biotin synthase, EC 2.8.1.6
   S-Adenosyl-L-methionine + Dethiobiotin + Sulfur => Biotin + 5'-Deoxyadenosine + H+ + L-Methionine  (cytosol)
   Genes: ALW85_RS12000
   Note: Reaction included by getModelFromHomology

24. 1,4-dihydroxy-2-napthoyl-CoA thioesterase
   H2O + 1,4-dihydroxy-2-napthoyl-CoA => CoA + H+ + 1,4-Dihydroxy-2-naphthoate  (cytosol)
   Genes: ALW85_RS01110
   Note: Reaction included by getModelFromHomology

25. Diaminohydroxyphosphoribosylaminopryrimidine deaminase (25drapp), EC 3.5.4.26
   H+ + H2O + 2,5-Diamino-6-(ribosylamino)-4-(3H)-pyrimidinone 5'-phosphate => 5-Amino-6-(5'-phosphoribosylamino)uracil + Ammonium  (cytosol)
   Genes: ALW85_RS04145
   Note: Reaction included by getModelFromHomology

26. 3-Dimethylubiquinonol 3-methyltransferase, EC 2.1.1.64
   S-Adenosyl-L-methionine + 2-Octaprenyl-3-methyl-5-hydroxy-6-methoxy-1,4-benzoquinol => S-Adenosyl-L-homocysteine + H+ + Ubiquinol-8  (cytosol)
   Genes: ALW85_RS13285
   Note: Reaction included by getModelFromHomology

27. Erythrose 4-phosphate dehydrogenase, EC 1.2.1.72
   D-Erythrose 4-phosphate + H2O + NAD+ <=> 2 H+ + NADH + 4-Phospho-D-erythronate  (cytosol)
   Genes: ALW85_RS01725
   Note: Reaction included by getModelFromHomology

28. Erythronate 4-phosphate (4per) dehydrogenase, EC 1.1.1.290
   NAD+ + 4-Phospho-D-erythronate <=> H+ + NADH + 2-Oxo-3-hydroxy-4-phosphobutanoate  (cytosol)
   Genes: (ALW85_RS01765) or (ALW85_RS08790)

29. O-Phospho-4-hydroxy-L-threonine:2-oxoglutarate aminotransferase, EC 2.6.1.52
   L-Glutamate + 2-Oxo-3-hydroxy-4-phosphobutanoate <=> 2-Oxoglutarate + O-Phospho-4-hydroxy-L-threonine  (cytosol)
   Genes: ALW85_RS01760
   Note: Reaction included by getModelFromHomology

30. Pyridoxine 5'-phosphate synthase
   1-deoxy-D-xylulose 5-phosphate + NAD+ + O-Phospho-4-hydroxy-L-threonine => CO2 + H+ + 2 H2O + NADH + Phosphate + Pyridoxine 5'-phosphate  (cytosol)
   Genes: ALW85_RS12110 and ALW85_RS04615
   Note: Reaction included by getModelFromHomology

31. Pyridoxine 5'-phosphate oxidase, EC 1.4.3.5
   O2 + Pyridoxine 5'-phosphate => Pyridoxal 5'-phosphate + Hydrogen peroxide  (cytosol)
   Genes: ALW85_RS06370

32. D-alanine transaminase
   D-Alanine + Pyridoxal 5'-phosphate => Pyruvate + Pyridoxamine 5'-phosphate  (cytosol)
   Genes: ALW85_RS07500
   Note: Reaction included by getModelFromHomology

33. FAD reductase, EC 1.5.1.30, 1.5.1.45
   FAD + H+ + NADPH => NADP+ + FADH2  (cytosol)
   Genes: ALW85_RS04460 and ALW85_RS04465
   Note: Reaction included by getModelFromHomology

34. Formaldehyde dehydrogenase, EC 1.1.1, 1.1.1.284
   NAD+ + Hydroxymethylglutathione <=> H+ + NADH + S-Formylglutathione  (cytosol)
   Genes: ALW85_RS04745
   Note: Reaction included by getModelFromHomology

35. S-Formylglutathione hydralase, EC 3.1.2.12
   H2O + S-Formylglutathione => Formate + H+ + Reduced glutathione  (cytosol)
   Genes: ALW85_RS04750
   Note: Reaction included by getModelFromHomology

36. FMN reductase, EC 1.5.1.-, 1.5.1.38, 1.5.1.39
   FMN + H+ + NADPH => NADP+ + Reduced FMN  (cytosol)
   Genes: ALW85_RS05235
   Note: Reaction included by getModelFromHomology

37. GDP diphosphokinase, EC 2.7.6.5
   ATP + GDP => AMP + H+ + Guanosine 3',5'-bis(diphosphate)  (cytosol)
   Genes: ALW85_RS01940
   Note: Reaction included by getModelFromHomology

38. Guanosine-3',5'-bis(diphosphate) 3'-diphosphatase, EC 3.1.7.2
   H2O + Guanosine 3',5'-bis(diphosphate) => GDP + Diphosphate  (cytosol)
   Genes: ALW85_RS01940
   Note: Reaction included by getModelFromHomology

39. Guanosine 3'-diphosphate 5'-triphosphate 3'-diphosphatase, EC 3.1.7.2
   Guanosine 3'-diphosphate 5'-triphosphate + H2O => GTP + Diphosphate  (cytosol)
   Genes: ALW85_RS01940
   Note: Reaction included by getModelFromHomology

40. Glutathione synthetase, EC 6.3.2.3
   ATP + Glycine + Gamma-L-Glutamyl-L-cysteine => ADP + H+ + Phosphate + Reduced glutathione  (cytosol)
   Genes: ALW85_RS06740
   Note: Reaction included by getModelFromHomology

41. Hydroxybenzoate octaprenyltransferase, EC 2.5.1.39
   All-trans-Octaprenyl diphosphate + 4-Hydroxybenzoate => Diphosphate + 3-Octaprenyl-4-hydroxybenzoate  (cytosol)
   Genes: ALW85_RS09580
   Note: Reaction included by getModelFromHomology

42. Octaprenyl-hydroxybenzoate decarboxylase, EC 4.1.1.98
   H+ + 3-Octaprenyl-4-hydroxybenzoate => CO2 + 2-Octaprenylphenol  (cytosol)
   Genes: ALW85_RS09585
   Note: Reaction included by getModelFromHomology

43. 2-Octaprenylphenol hydroxylase
   0.5 O2 + 2-Octaprenylphenol => 2-Octaprenyl-6-hydroxyphenol  (cytosol)
   Genes: ALW85_RS09735
   Note: Reaction included by getModelFromHomology

44. 2-octaprenyl-6-hydroxyphenol methylase, EC 2.1.1.222
   S-Adenosyl-L-methionine + 2-Octaprenyl-6-hydroxyphenol => S-Adenosyl-L-homocysteine + H+ + 2-Octaprenyl-6-methoxyphenol  (cytosol)
   Genes: ALW85_RS13285
   Note: Reaction included by getModelFromHomology

45. ISC [2Fe-2S] Transfer
   4 H+ + IscU with bound [2Fe-2S] cluster => [2Fe-2S] iron-sulfur cluster + IscU scaffold protein  (cytosol)
   Genes: ALW85_RS07590 and ALW85_RS07565
   Note: Reaction included by getModelFromHomology

46. ISC [4Fe-4S] Transfer
   4 H+ + IscU with bound [4Fe-4S] cluster => IscU scaffold protein + [4Fe-4S] iron-sulfur cluster  (cytosol)
   Genes: ALW85_RS07590 and ALW85_RS07565
   Note: Reaction included by getModelFromHomology

47. Lipoyl(octanoyl) transferase
   H+ + Octanoyl-ACP (n-C8:0ACP) => Acyl carrier protein + Octanoate (protein bound)  (cytosol)
   Genes: ALW85_RS07780
   Note: Reaction included by getModelFromHomology

48. Molybdopterin synthase sulfurylase
   ATP + H+ + MoaD Protein with carboxylate => Diphosphate + MoaD Protein with bound AMP  (cytosol)
   Genes: ALW85_RS12270
   Note: Reaction included by getModelFromHomology

49. NAD diphosphatase, EC 3.6.1.22, 3.6.1.9
   H2O + NAD+ => AMP + 2 H+ + NMN  (cytosol)
   Genes: ALW85_RS09125
   Note: Reaction included by getModelFromHomology

50. Nicotinamide-nucleotide amidase, EC 3.5.1.42
   H2O + NMN => Ammonium + Nicotinate D-ribonucleotide  (cytosol)
   Genes: ALW85_RS13355
   Note: Reaction included by getModelFromHomology

51. 2-Octaprenyl-6-methoxy-benzoquinol methylase, EC 2.1.1.201
   S-Adenosyl-L-methionine + 2-Octaprenyl-6-methoxy-1,4-benzoquinol => S-Adenosyl-L-homocysteine + H+ + 2-Octaprenyl-3-methyl-6-methoxy- 1,4-benzoquinol  (cytosol)
   Genes: ALW85_RS05940
   Note: Reaction included by getModelFromHomology

52. Sirohydrochlorin dehydrogenase (NAD), EC 1.3.1.76
   Dihydrosirohydrochlorin + NAD+ => H+ + NADH + Sirohydrochlorin  (cytosol)
   Genes: ALW85_RS02810
   Note: Reaction included by getModelFromHomology

53. Tyrosine lyase, EC 4.1.99.19
   S-Adenosyl-L-methionine + NADPH + L-Tyrosine => 5'-Deoxyadenosine + H+ + L-Methionine + NADP+ + Dehydroglycine + P-Cresol  (cytosol)
   Genes: ALW85_RS01500
   Note: Reaction included by getModelFromHomology

54. Thiazole phosphate synthesis
   ATP + 1-deoxy-D-xylulose 5-phosphate + H+ + NADPH + IscS with bound sulfur + Dehydroglycine => 4-Methyl-5-(2-phosphoethyl)-thiazole + AMP + CO2 + 2 H2O + NADP+ + Diphosphate + IscS sulfur acceptor protein  (cytosol)
   Genes: ALW85_RS00905 and ALW85_RS07455 and ALW85_RS12270
   Note: Reaction included by getModelFromHomology

55. ISC Cysteine desulfuration
   L-Cysteine + IscS sulfur acceptor protein => L-Alanine + IscS with bound sulfur  (cytosol)
   Genes: ALW85_RS00905

56. Uroporphyrinogen decarboxylase (uroporphyrinogen III), EC 4.1.1.37
   4 H+ + Uroporphyrinogen III => 4 CO2 + Coproporphyrinogen III  (cytosol)
   Genes: ALW85_RS02350
   Note: Reaction included by getModelFromHomology

57. Coproporphyrinogen oxidase (O2 required), EC 1.3.3.3
   O2 + Coproporphyrinogen III + 2 H+ => 2 CO2 + 2 H2O + Protoporphyrinogen IX  (cytosol)
   Genes: ALW85_RS09770
   Note: Reaction included by getModelFromHomology

58. Oxygen Independent coproporphyrinogen-III oxidase, EC 1.3.98.3, 1.3.99.22
   2 S-Adenosyl-L-methionine + Coproporphyrinogen III => 2 CO2 + 2 5'-Deoxyadenosine + 2 L-Methionine + Protoporphyrinogen IX  (cytosol)
   Genes: ALW85_RS01470
   Note: Reaction included by getModelFromHomology

59. Acyl-carrier protein synthase, EC 2.7.8.7
   CoA + Apoprotein => Acyl carrier protein + H+ + Adenosine 3',5'-bisphosphate  (cytosol)
   Genes: ALW85_RS12105
   Note: Reaction included by getModelFromHomology

60. Thiazole phosphate synthesis
   ATP + L-Cysteine + 1-deoxy-D-xylulose 5-phosphate + L-Tyrosine => 4-Methyl-5-(2-phosphoethyl)-thiazole + L-Alanine + AMP + CO2 + H+ + H2O + Diphosphate + 4-Hydroxy-benzyl alcohol  (cytosol)
   Genes: (ALW85_RS07570 or ALW85_RS00905) and (ALW85_RS12270)
   Note: Reaction included by getModelFromHomology

61. 4-aminobenzoate synthase, EC 4.1.3.38
   4-amino-4-deoxychorismate => 4-Aminobenzoate + H+ + Pyruvate  (cytosol)
   Genes: ALW85_RS09575

62. GTP cyclohydrolase I, EC 3.5.4.16
   GTP + H2O => Formate + H+ + 2-Amino-4-hydroxy-6-(erythro-1,2,3-trihydroxypropyl)dihydropteridine triphosphate  (cytosol)
   Genes: ALW85_RS06040

63. Dihydroneopterin triphosphate pyrophosphatase, EC 3.6.1.67
   H2O + 2-Amino-4-hydroxy-6-(erythro-1,2,3-trihydroxypropyl)dihydropteridine triphosphate => H+ + Diphosphate + Dihydroneopterin monophosphate  (cytosol)
   Genes: ALW85_RS11770 or ALW85_RS11575
   Note: Reaction included by getModelFromHomology

64. Dihydroneopterin monophosphate dephosphorylase, EC 3.6.1, 3.6.1.-
   H2O + Dihydroneopterin monophosphate => Dihydroneopterin + Phosphate  (cytosol)
   Genes: ALW85_RS06855

65. Dihydroneopterin aldolase reversible, EC 4.1.2.25
   Dihydroneopterin <=> Glycolaldehyde + 6-hydroxymethyl dihydropterin  (cytosol)
   Genes: ALW85_RS01155

66. 6-hydroxymethyl-dihydropterin pyrophosphokinase, EC 2.7.6.3
   ATP + 6-hydroxymethyl dihydropterin => 6-hydroxymethyl-dihydropterin pyrophosphate + AMP + H+  (cytosol)
   Genes: ALW85_RS00400
   Note: Reaction included by getModelFromHomology

67. Riboflavin synthase, EC 2.5.1.9
   2 6,7-Dimethyl-8-(1-D-ribityl)lumazine => 4-(1-D-Ribitylamino)-5-aminouracil + Riboflavin  (cytosol)
   Genes: ALW85_RS13325

68. Flavin reductase, EC 1.5.1.30, 1.5.1.41
   H+ + NADPH + Riboflavin => NADP+ + Reduced riboflavin  (cytosol)
   Genes: ALW85_RS03125 or (ALW85_RS04465 and ALW85_RS04460)
   Note: Reaction included by getModelFromHomology

69. Pyrimidine phosphatase, EC 3.1.3.-, 3.1.3.104
   5-Amino-6-(5'-phosphoribitylamino)uracil + H2O => 4-(1-D-Ribitylamino)-5-aminouracil + Phosphate  (cytosol)
   Genes: ALW85_RS13325 and ALW85_RS13335

70. Malonyl-CoA methyltransferase
   S-Adenosyl-L-methionine + Malonyl CoA => S-Adenosyl-L-homocysteine + Malonyl-CoA methyl ester  (cytosol)
   Genes: ALW85_RS11985

71. 3-Oxo-glutaryl-[ACP] methyl ester synthase
   H+ + Malonyl-[acyl-carrier protein] + Malonyl-CoA methyl ester => CO2 + CoA + 3-Oxo-glutaryl-[acyl-carrier protein] methyl ester  (cytosol)
   Genes: ALW85_RS08590
   Note: Reaction included by getModelFromHomology

72. 3-Oxo-glutaryl-[ACP] methyl ester reductase
   H+ + NADPH + 3-Oxo-glutaryl-[acyl-carrier protein] methyl ester => NADP+ + 3-Hydroxyglutaryl-[acyl-carrier protein] methyl ester  (cytosol)
   Genes: ALW85_RS08600
   Note: Reaction included by getModelFromHomology

73. 3-Oxo-glutaryl-[ACP] methyl ester dehydratase, EC 4.2.1.59
   3-Hydroxyglutaryl-[acyl-carrier protein] methyl ester => H2O + Enoylglutaryl-[acyl-carrier protein] methyl ester  (cytosol)
   Genes: ALW85_RS08890
   Note: Reaction included by getModelFromHomology

74. Enoylglutaryl-[ACP] methyl ester reductase, EC 1.3.1.10
   H+ + NADPH + Enoylglutaryl-[acyl-carrier protein] methyl ester => NADP+ + Glutaryl-[acyl-carrier protein] methyl ester  (cytosol)
   Genes: ALW85_RS11515
   Note: Reaction included by getModelFromHomology

75. 3-Oxo-pimeloyl-[ACP] methyl ester synthase
   H+ + Malonyl-[acyl-carrier protein] + Glutaryl-[acyl-carrier protein] methyl ester => Acyl carrier protein + CO2 + 3-Oxo-pimeloyl-[acyl-carrier protein] methyl ester  (cytosol)
   Genes: ALW85_RS08610

76. 3-Oxo-pimeloyl-[ACP] methyl ester reductase
   H+ + NADPH + 3-Oxo-pimeloyl-[acyl-carrier protein] methyl ester => NADP+ + 3-Hydroxypimeloyl-[acyl-carrier protein] methyl ester  (cytosol)
   Genes: ALW85_RS08600
   Note: Reaction included by getModelFromHomology

77. 3-Oxo-pimeloyl-[ACP] methyl ester dehydratase, EC 4.2.1.59
   3-Hydroxypimeloyl-[acyl-carrier protein] methyl ester => H2O + Enoylpimeloyl-[acyl-carrier protein] methyl ester  (cytosol)
   Genes: ALW85_RS08890
   Note: Reaction included by getModelFromHomology

78. Enoylpimeloyl-[ACP] methyl ester reductase, EC 1.3.1.10
   H+ + NADPH + Enoylpimeloyl-[acyl-carrier protein] methyl ester => NADP+ + Pimeloyl-[acyl-carrier protein] methyl ester  (cytosol)
   Genes: ALW85_RS11515
   Note: Reaction included by getModelFromHomology

79. Pimeloyl-[ACP] methyl ester esterase, EC 3.1.1.85
   H2O + Pimeloyl-[acyl-carrier protein] methyl ester => Pimeloyl-[acyl-carrier protein] + Methanol  (cytosol)
   Genes: ALW85_RS11990
   Note: Reaction included by getModelFromHomology